One subsystem of GCF_964249895.1 (pascalaldo/bigg_models_data), a genome-scale metabolic model of an organism or community that the file does not name: 5 reactions.
The model file names no subsystems; reactions are grouped by the subsystem or pathway that their identifiers have in BiGG, VMH, KEGG or MetaCyc, so a group may be only a fragment of its pathway.

1. DH23t
   2,3-Dihydroxybenzoate [cytosol] + H+ [cytosol] => 2,3-dihydroxybenzoate [extracellular space]

Boundary reactions, cytosol, both ways: Biotin.

Boundary reactions, extracellular space, leaves the system: Hydroxylamine.

Boundary reactions, extracellular space, both ways: Thiamin; Trimethylamine.

Subsystem: Transport of unknown mechanism